AGORA 1.03 Bifidobacterium coryneforme DSM 20216: Pyrimidine catabolism
Organism: Bifidobacterium coryneforme DSM 20216
7 reactions and 3 genes.

1. Deoxycytidine Deaminase, EC 3.5.4.5
   Deoxycytidine + H2O + H+ => Deoxyuridine + Ammonium  (cytosol)
   Genes: g.244860.CDS.166

2. DUTP Diphosphatase, EC 3.6.1.-, 3.6.1.23, 3.6.1.9
   dUTP + H2O => dUMP + H+ + Diphosphate  (cytosol)
   Genes: g.244860.CDS.429 or g.244860.CDS.772

3. 5-Nucleotidase (dUMP), EC 3.1.3.5, 3.1.3.89
   dUMP + H2O => Deoxyuridine + phosphate  (cytosol)

4. 5-Nucleotidase (UMP), EC 3.1.3.5
   H2O + UMP => phosphate + Uridine  (cytosol)

5. 5-Nucleotidase (CMP), EC 3.1.3.5, 3.1.3.91
   CMP + H2O => Cytidine + phosphate  (cytosol)

6. Cytidine Deaminase, EC 3.5.4.5
   Cytidine + H2O + H+ => Ammonium + Uridine  (cytosol)
   Genes: g.244860.CDS.166

7. 5-Nucleotidase (dTMP), EC 3.1.3.35, 3.1.3.5, 3.1.3.89
   dTMP + H2O => phosphate + Thymidine  (cytosol)

Genes: g.244860.CDS.166, g.244860.CDS.429, g.244860.CDS.772